A KEGG organism pathway
Organism: Brucella canis SVA13 (Prokaryotes > Bacteria > Alphaproteobacteria > Brucella)
Projected from a reference pathway through KEGG orthologs, so not all of it need apply to this organism.

Reactions
di-trans,poly-cis-Undecaprenyl diphosphate => di-trans,poly-cis-Undecaprenyl phosphate. di-trans,poly-cis-Undecaprenyl diphosphate + H2O <=> di-trans,poly-cis-Undecaprenyl phosphate + Orthophosphate (R05627, EC 3.6.1.27). Catalysed by undecaprenyl-diphosphatase: DA85_15480.
UDP-N-acetyl-D-glucosamine + di-trans,poly-cis-Undecaprenyl phosphate => N-Acetyl-alpha-D-glucosaminyl-diphospho-ditrans,octacis-undecaprenol. UDP-N-acetyl-D-glucosamine + di-trans,poly-cis-Undecaprenyl phosphate <=> N-Acetyl-alpha-D-glucosaminyl-diphospho-ditrans,octacis-undecaprenol + UMP (R12859, EC 2.7.8.33). Catalysed by UDP-GlcNAc:undecaprenyl-phosphate/decaprenyl-phosphate GlcNAc-1-phosphate transferase: DA85_12540.

Name of this pathway: Teichoic acid biosynthesis - Brucella canis SVA13
KEGG pathway bcas00552
Class: Metabolism > Glycan biosynthesis and metabolism
